One subsystem of Path2Models BMID000000142716, a genome-scale metabolic model of Helicobacter pylori Puno120: 5 reactions and 10 genes.
The model assigns no subsystems; reactions are grouped by the KEGG pathway of their KEGG reaction, so a group may be only a fragment of its pathway. Arrows are two-way because the pipeline did not curate directions.

reaction | equation | compartment | EC | gene rule | PMID
succinyl-CoA:acetoacetate CoA-transferase | acetoacetate + succinyl-CoA(5-) <-> acetoacetyl-CoA(4-) + succinate(2-) | intracellular | 2.8.3.5 | HPPN120_03260 or HPPN120_03265 | -
Acetyl-CoA:acetyl-CoA C-acetyltransferase | CoA + acetoacetyl-CoA(4-) <-> 2 acetyl-CoA(4-) | intracellular | 2.3.1.16, 2.3.1.9 | HPPN120_03270 | -
pyruvate:ferredoxin 2-oxidoreductase (CoA-acetylating) | H(+) + CO(2) + reduced ferredoxin + acetyl-CoA(4-) <-> CoA + oxidized ferredoxin + pyruvate | intracellular | 1.2.7.-, 1.2.7.1 | HPPN120_05380 or HPPN120_05385 or HPPN120_05390 or HPPN120_05395 | -
Acetyl-CoA:formate C-acetyltransferase | CoA + pyruvate <-> acetyl-CoA(4-) + formate | intracellular | 1.97.1.4, 2.3.1.54 | HPPN120_05380 or HPPN120_05385 or HPPN120_05390 or HPPN120_05395 | -
Succinate:ubiquinone oxidoreductase | succinate(2-) + Ubiquinone <-> Ubiquinol + fumarate(2-) | intracellular | 1.3.5.1 | HPPN120_00970 or HPPN120_00975 or HPPN120_00980 | -

Genes: HPPN120_05380, HPPN120_05385, HPPN120_05390, HPPN120_05395, HPPN120_03270, HPPN120_03260, HPPN120_03265, HPPN120_00970, HPPN120_00975, HPPN120_00980

Subsystem: Butanoate metabolism